workspaceFinalTests12thSep (franciscozorrilla/Chalmers-iGEM2018): Glycerophospholipid metabolism
Organism: an organism or community that the file does not name
12 reactions.

- Dihydroxyacetone phosphate + NADPH <=> Glycerol 3-phosphate + NADP+ in the system. glycerol-3-phosphate dehydrogenase (NADP) (EC 1.1.1.94), no gene assigned.
- Glycerol 3-phosphate + Acyl-CoA => CoA + 1-Acyl-sn-glycerol 3-phosphate in the system. acyl-CoA:sn-glycerol-3-phosphate 1-O-acyltransferase (EC 2.3.1.15), no gene assigned.
- Acyl-CoA + 1-Acyl-sn-glycerol 3-phosphate => CoA + Phosphatidate in the system. acyl-CoA:1-acyl-sn-glycerol-3-phosphate 2-O-acyltransferase (EC 2.3.1.51), no gene assigned.
- 0.02 CDPdiacylglycerol + Glycerol 3-phosphate <=> 0.02 Phosphatidylglycerophosphate + CMP in the system. Phosphatidylglycerol synthase (EC 2.7.8.5), no gene assigned.
- H2O + Phosphatidylglycerophosphate => Phosphate + Phosphatidylglycerol in the system. Phosphatidylglycerophosphate phosphohydrolase (EC 3.1.3.27), no gene assigned.
- Glycerol + 0.02 cardiolipin <=> 0.04 Phosphatidylglycerol in the system. Cardiolipin Synthase (EC 2.7.8.-), no gene assigned.
- CDPdiacylglycerol + Phosphatidylglycerol <=> cardiolipin + CMP in the system. CDP-diacylglycerol:phosphatidylglycerol 3-phosphatidyltransferase (EC 2.7.8.-), no gene assigned.
- H2O + Phosphatidylglycerol => Glycerol 3-phosphate + 1,2-Dihexadecanoyl-sn-glycerol in the system. phospholipase C (EC 3.1.4.3), no gene assigned.
- Glycerol 3-phosphate + Hexadecanoyl-CoA => CoA + 1-Hexadecanoyl-sn-glycerol 3-phosphate in the system. glycerol-3-phosphate O-acyltransferase (EC 2.3.1.15), no gene assigned.
- Hexadecanoyl-CoA + 1-Hexadecanoyl-sn-glycerol 3-phosphate => CoA + Phosphatidate in the system. 1-acylglycerol-3-phosphate O-acyltransferase (EC 2.3.1.51), no gene assigned.
- FAD + Glycerol 3-phosphate <=> Dihydroxyacetone phosphate + FADH2 in the system. sn-Glycerol-3-phosphate:(acceptor) 2-oxidoreductase (EC 1.1.5.3), no gene assigned.
- ATP + 1,2-Dihexadecanoyl-sn-glycerol => ADP + Phosphatidate in the system. hypothetical protein,similar to diacylglycerolkinase (EC 2.7.1.107), no gene assigned.